SRR9206042.asm1 (Gibbons-Lab/2021_microbiome_course_data): One carbon pool by folate
Organism: an organism or community that the file does not name
3 reactions and 5 genes.
The model file names no subsystems; reactions are grouped by the subsystem or pathway that their identifiers have in BiGG, VMH, KEGG or MetaCyc, so a group may be only a fragment of its pathway.

- 7,8-Dihydrofolate + H+ + NADH -> NAD+ + 5,6,7,8-Tetrahydrofolate in the cytosol. Dihydrofolate reductase (NAD+) (EC 1.5.1.3), encoded by k141_8_89 or k141_8_90. KEGG R00936; MetaNetX MNXR97402.
- S Aminomethyldihydrolipoylprotein CH6NS2X + 5,6,7,8-Tetrahydrofolate -> Dihydrolipolprotein H2S2X + 5,10-Methylenetetrahydrofolate + Ammonium in the cytosol. Glycine cleavage complex (EC 2.1.2.10), encoded by k141_44_403 or k141_8_15. KEGG R04125; MetaNetX MNXR100068.
- N1-(5-Phospho-D-ribosyl)glycinamide + H2O + 5,10-Methenyltetrahydrofolate -> N2-Formyl-N1-(5-phospho-D-ribosyl)glycinamide + 2 H+ + 5,6,7,8-Tetrahydrofolate in the cytosol. FGFT_1, encoded by k141_18_19.

Genes: k141_8_89, k141_8_90, k141_18_19, k141_44_403, k141_8_15